Glutamate metabolism in Staphylococcus aureus M1275
Subsystem of AGORA2 Staphylococcus aureus M1275, a genome-scale metabolic model of Staphylococcus aureus M1275, version 2.01. It holds 7 reactions and 8 genes.

- 1-Pyrroline-5-carboxylate + 2 Water + Nicotinamide adenine dinucleotide → L-glutamate + proton + Nicotinamide adenine dinucleotide - reduced in the cytosol. 1-pyrroline-5-carboxylate dehydrogenase (EC 1.5.1.12), encoded by WWI_RS16595.
- ATP + L-glutamate + Ammonium → ADP + L-glutamine + proton + hydrogenphosphate in the cytosol. Glutamine Synthetase (EC 6.3.1.2), encoded by 1169272.3.1258_18.peg.
- 2 L-glutamate + Nicotinamide adenine dinucleotide phosphate ⇌ 2-Oxoglutarate + L-glutamine + proton + Nicotinamide adenine dinucleotide phosphate - reduced in the cytosol. L-Glutamate:NADP+ oxidoreductase (transaminating) (EC 1.4.1.13), encoded by WWI_RS06020 and WWI_RS06015.
- 2-Oxoglutarate + D-alanine ⇌ D-Glutamate + Pyruvate in the cytosol. D-alanine transaminase (EC 2.6.1.21), encoded by WWI_RS12565.
- D-Glutamate ⇌ L-glutamate in the cytosol. glutamate racemase (EC 5.1.1.3), encoded by 1169272.3.1094.peg.
- 2-Oxoglutarate + L-glutamine + proton + Nicotinamide adenine dinucleotide - reduced → 2 L-glutamate + Nicotinamide adenine dinucleotide in the cytosol. glutamate synthase (NADH2) (EC 1.4.1.13), encoded by 1169272.3.389_1.peg or 1169272.3.390_2.peg.
- L-Glutamate 5-semialdehyde + Water + Nicotinamide adenine dinucleotide → L-glutamate + 2 proton + Nicotinamide adenine dinucleotide - reduced in the cytosol. 1-pyrroline-5-carboxylate dehydrogenase (EC 1.5.1.12), encoded by WWI_RS16595.

Genes: WWI_RS12565, 1169272.3.1258_18.peg, WWI_RS06020, WWI_RS06015, 1169272.3.1094.peg, 1169272.3.389_1.peg, 1169272.3.390_2.peg, WWI_RS16595